Lactobacillus salivarius strain L28 (Tjmoutinho/Lactobacillus): Folate biosynthesis
Organism: Ligilactobacillus salivarius
7 reactions and 3 genes.
The model file names no subsystems; reactions are grouped by the subsystem or pathway that their identifiers have in BiGG, VMH, KEGG or MetaCyc, so a group may be only a fragment of its pathway.

- H2O + GTP => Formamidopyrimidine nucleoside triphosphate in the cytosol. GTP 8,9-hydrolase (EC 3.5.4.16), encoded by 1624__SBML_DOTRSBML_DOT__peg_._900.
- H2O + Formamidopyrimidine nucleoside triphosphate <=> Formate + H+ + 2,5-Diaminopyrimidine nucleoside triphosphate in the cytosol. formamidopyrimidine nucleoside triphosphate amidohydrolase (EC 3.5.4.16), encoded by 1624__SBML_DOTRSBML_DOT__peg_._900.
- 2,5-Diaminopyrimidine nucleoside triphosphate <=> 2,5-Diamino-6-(5'-triphosphoryl-3',4'-trihydroxy-2'-oxopentyl)- amino-4-oxopyrimidine in the cytosol. 2,5-Diaminopyrimidine nucleoside triphosphate mutase (EC 3.5.4.16), encoded by 1624__SBML_DOTRSBML_DOT__peg_._900.
- 2,5-Diamino-6-(5'-triphosphoryl-3',4'-trihydroxy-2'-oxopentyl)- amino-4-oxopyrimidine => H2O + 7,8-Dihydroneopterin 3'-triphosphate in the cytosol. 2-Amino-4-hydroxy-6-(erythro-1,2,3-trihydroxypropyl) dihydropteridine triphosphate hydrolase (EC 3.5.4.16), encoded by 1624__SBML_DOTRSBML_DOT__peg_._900.
- 3 H2O + 7,8-Dihydroneopterin 3'-triphosphate => 3 Phosphate + 3 H+ + Dihydroneopterin in the cytosol. 2-Amino-4-hydroxy-6-(erythro-1,2,3-trihydroxypropyl) dihydropteridine triphosphate phosphohydrolase (alkaline optimum) (EC 3.1.3.1), encoded by 1624__SBML_DOTRSBML_DOT__peg_._1812.
- ATP + L-Glutamate + Dihydropteroate => ADP + Phosphate + H+ + Dihydrofolate in the cytosol. 7,8-dihydropteroate:L-glutamate ligase (ADP-forming) (EC 6.3.2.12, 6.3.2.17), encoded by 1624__SBML_DOTRSBML_DOT__peg_._591 and 1624__SBML_DOTRSBML_DOT__peg_._591.
- ATP + L-Glutamate + Tetrahydrofolate => ADP + Phosphate + H+ + THF-L-glutamate in the cytosol. Tetrahydrofolate:L-glutamate gamma-ligase (ADP-forming) (EC 6.3.2.17), encoded by 1624__SBML_DOTRSBML_DOT__peg_._591 and 1624__SBML_DOTRSBML_DOT__peg_._591.